One subsystem of Model Exported from COBRA Toolbox (emilpaulitz/PCM), a genome-scale metabolic model of an organism or community that the file does not name: 6 reactions and 9 genes.

- H2O, water + Starch, X+5 glucose units => Maltose + Starch, X+3 glucose units in the chloroplast. amylase (EC 3.2.1.1, 3.2.1.2), encoded by (ATBur_0_1G62230 and ATBur_0_3G33130) or (ATBur_0_1G62230 and ATBur_0_4G10590) or (ATBur_0_1G62230 and At2g32290) or (ATBur_0_1G62230 and At4g15210) or (ATBur_0_1G62230 and At4g17090) or (ATBur_0_1G62230 and At5g18670).
- Maltose + Starch, X+1 glucose units => Glucose + Starch, X+2 glucose units in the chloroplast. disproportionating enzyme (EC 2.4.1.25), encoded by ATBur_0_5G63530.
- Maltose + Starch, X+2 glucose units => Glucose + Starch, X+3 glucose units in the chloroplast. disproportionating enzyme (EC 2.4.1.25), encoded by ATBur_0_5G63530.
- H2O, water + Starch, X+3 glucose units => Maltose + Starch, X+1 glucose units in the chloroplast. amylase (EC 3.2.1.1, 3.2.1.2), encoded by (ATBur_0_1G62230 and ATBur_0_3G33130) or (ATBur_0_1G62230 and ATBur_0_4G10590) or (ATBur_0_1G62230 and At2g32290) or (ATBur_0_1G62230 and At4g15210) or (ATBur_0_1G62230 and At4g17090) or (ATBur_0_1G62230 and At5g18670).
- 2 Starch, X+3 glucose units => Glucose + Starch, X+5 glucose units in the chloroplast. disproportionating enzyme (EC 2.4.1.25), encoded by ATBur_0_5G63530.
- Orthophosphate + Starch, X+2 glucose units => Glucose 1-phosphate + Starch, X+1 glucose units in the chloroplast. (starch) phosphorylase (EC 3.2.1.1, 2.4.1.1), encoded by ATBur_0_1G62230 and At3g46970.

Subsystem: starch degradation